Lipids in an organism or community that the file does not name
Subsystem of iNcer (maureencarey/paradigm), a genome-scale metabolic model of an organism or community that the file does not name. It holds 3 reactions.
The model file names no subsystems; reactions are grouped by the subsystem or pathway that their identifiers have in BiGG, VMH, KEGG or MetaCyc, so a group may be only a fragment of its pathway.

reaction | equation | compartment | EC | gene rule | PMID
3 hydroxyacyl CoA dehydrogenase  acetoacetyl CoA | Acetoacetyl-CoA + H+ + Nicotinamide adenine dinucleotide - reduced => S 3 Hydroxybutyryl CoA + Nicotinamide adenine dinucleotide | cytoplasm | 1.1.1.35 | - | -
Acetyl CoA C acyltransferase  decanoyl CoA | Acetyl-CoA + Decanoyl CoA => 3-Oxododecanoyl-CoA + Coenzyme A | cytoplasm | 2.3.1.16 | - | -
Acetyl CoA C acyltransferase  dodecanoyl CoA | Acetyl-CoA + Dodecanoyl CoA n C120CoA => 3-Oxotetradecanoyl-CoA + Coenzyme A | cytoplasm | - | - | -